One subsystem of SRR9275233.asm1 (Gibbons-Lab/2021_microbiome_course_data), a genome-scale metabolic model of an organism or community that the file does not name: 120 reactions and 59 genes.
The model file names no subsystems; reactions are grouped by the subsystem or pathway that their identifiers have in BiGG, VMH, KEGG or MetaCyc, so a group may be only a fragment of its pathway.

reaction | equation | compartment | EC | gene rule | PMID
3'-nucleotidase (UMP) (periplasm) | 3 UMP + H2O → Phosphate + Uridine | periplasm | 3.1.3.6 | k141_235_83 | -
3'-nucleotidase (CMP) (periplasm) | 3 CMP + H2O → Cytidine + Phosphate | periplasm | 3.1.3.6 | k141_160_14 or k141_235_83 | -
3'-nucleotidase (AMP) (periplasm) | 3 AMP + H2O → Adenosine + Phosphate | periplasm | 3.1.3.6 | k141_160_14 or k141_235_83 | -
3'-nucleotidase (GMP) (periplasm) | Guanosine 3 phosphate + H2O → Guanosine + Phosphate | periplasm | 3.1.3.6 | k141_235_83 | -
Adenylate kinase | AMP + ATP ⇌ 2 ADP | cytosol | 2.7.4.3 | k141_201_41 | -
Adentylate kinase (GTP) | AMP + GTP ⇌ ADP + GDP | cytosol | 2.7.4.10, 2.7.4.4 | k141_201_41 | -
Adenylate cyclase | ATP → CAMP + Diphosphate | cytosol | 4.6.1.1 | - | -
3',5'-cyclic-nucleotide phosphodiesterase | CAMP + H2O → AMP + H+ | cytosol | 3.1.4.17, 3.1.4.53 | k141_45_16 | -
ADPribose diphosphatase | ADPribose + H2O → AMP + 2 H+ + Alpha-D-Ribose 5-phosphate | cytosol | 3.6.1.13 | k141_135_27 | -
AMP nucleosidase | AMP + H2O → Adenine + Alpha-D-Ribose 5-phosphate | cytosol | 3.2.2.4 | k141_64_5 | -
Adenine phosphoribosyltransferase | Adenine + 5-Phospho-alpha-D-ribose 1-diphosphate → AMP + Diphosphate | cytosol | 2.4.2.7, 2.4.2.8 | k141_185_99 or k141_201_40 or k141_28_24 or k141_41_14 | -
Purine-nucleoside phosphorylase (Adenosine) | Adenosine + Phosphate ⇌ Adenine + Alpha-D-Ribose 1-phosphate | cytosol | 2.4.2.1 | k141_182_13 or k141_50_15 | -
Purine-nucleoside phosphorylase (Deoxyadenosine) | Deoxyadenosine + Phosphate ⇌ 2-Deoxy-D-ribose 1-phosphate + Adenine | cytosol | 2.4.2.1 | k141_182_13 or k141_50_15 | -
Deoxyuridine phosphorylase | Deoxyuridine + Phosphate ⇌ 2-Deoxy-D-ribose 1-phosphate + Uracil | cytosol | 2.4.2.1, 2.4.2.2, 2.4.2.3, 2.4.2.4 | k141_182_13 or k141_50_15 | -
Purine-nucleoside phosphorylase (Deoxyguanosine) | Deoxyguanosine + Phosphate ⇌ 2-Deoxy-D-ribose 1-phosphate + Guanine | cytosol | 2.4.2.1, 2.4.2.4 | k141_182_13 or k141_50_15 | -
Purine-nucleoside phosphorylase (Deoxyinosine) | Deoxyinosine + Phosphate ⇌ 2-Deoxy-D-ribose 1-phosphate + Hypoxanthine | cytosol | 2.4.2.1, 2.4.2.4 | k141_182_13 or k141_50_15 | -
Thymidine phosphorylase | Phosphate + Thymidine ⇌ 2-Deoxy-D-ribose 1-phosphate + Thymine | cytosol | 2.4.2.2, 2.4.2.4 | k141_50_15 | -
Hypoxanthine phosphoribosyltransferase (Hypoxanthine) | Hypoxanthine + 5-Phospho-alpha-D-ribose 1-diphosphate → IMP + Diphosphate | cytosol | 2.4.2.8 | k141_201_40 | -
5'-nucleotidase (IMP) | H2O + IMP → Inosine + Phosphate | cytosol | 3.1.3.5, 3.1.3.99 | k141_160_14 | -
Purine-nucleoside phosphorylase (Inosine) | Inosine + Phosphate ⇌ Hypoxanthine + Alpha-D-Ribose 1-phosphate | cytosol | 2.4.2.1, 2.4.2.15 | k141_182_13 or k141_50_15 | -
Purine-nucleoside phosphorylase (Guanosine) | Guanosine + Phosphate ⇌ Guanine + Alpha-D-Ribose 1-phosphate | cytosol | 2.4.2.1, 2.4.2.15 | k141_182_13 or k141_50_15 | -
Guanine deaminase | Guanine + H2O + H+ → Ammonium + Xanthine | cytosol | 3.5.4.3 | k141_116_72 | -
Purine-nucleoside phosphorylase (Xanthosine) | Phosphate + Xanthosine ⇌ Alpha-D-Ribose 1-phosphate + Xanthine | cytosol | 2.4.2.-, 2.4.2.1 | k141_50_15 | -
Xanthine phosphoribosyltransferase | 5-Phospho-alpha-D-ribose 1-diphosphate + Xanthine → Diphosphate + Xanthosine 5'-phosphate | cytosol | 2.4.2.22, 2.4.2.8 | k141_201_40 or k141_41_14 | -
5'-nucleotidase (XMP) | H2O + Xanthosine 5'-phosphate → Phosphate + Xanthosine | cytosol | 3.1.3.5 | k141_160_14 or k141_255_11 | -
Guanine phosphoribosyltransferase | Guanine + 5-Phospho-alpha-D-ribose 1-diphosphate → GMP + Diphosphate | cytosol | 2.4.2.22, 2.4.2.7, 2.4.2.8 | k141_185_99 or k141_201_40 or k141_28_24 | -
Guanylate kinase (GMP:ATP) | ATP + GMP ⇌ ADP + GDP | cytosol | 2.7.4.8 | k141_153_10 | -
5'-nucleotidase (GMP) | GMP + H2O → Guanosine + Phosphate | cytosol | 3.1.3.5 | k141_160_14 or k141_255_11 | -
Dihydrouracil dehydrogenase (NAD) | 5,6-dihydrouracil + NAD+ ⇌ H+ + NADH + Uracil | cytosol | 1.3.1.1 | k141_88_40 | -
Uracil phosphoribosyltransferase | 5-Phospho-alpha-D-ribose 1-diphosphate + Uracil → Diphosphate + UMP | cytosol | 2.4.2.9 | k141_82_10 | -
5'-nucleotidase (UMP) | H2O + UMP → Phosphate + Uridine | cytosol | 3.1.3.5 | k141_160_14 or k141_255_11 | -
Uridine kinase  ATPUridine | ATP + Uridine → ADP + H+ + UMP | cytosol | 2.7.1.213, 2.7.1.48 | k141_188_21 or k141_232_27 | -
UMP kinase | ATP + UMP ⇌ ADP + UDP | cytosol | 2.7.4.14, 2.7.4.22, 2.7.4.4 | k141_206_95 or k141_264_41 or k141_88_42 or (k141_206_95 and k141_264_41) | -
Uridine kinase (GTP:Uridine) | GTP + Uridine → GDP + H+ + UMP | cytosol | 2.7.1.48 | k141_188_21 or k141_232_27 | -
Ap4A synthetase | 2 ATP + H+ → P1,P4-Bis(5'-adenosyl) tetraphosphate + Diphosphate | cytosol | 2.7.7 | k141_250_14 or k141_93_3 | -
Ap4A hydrolase | P1,P4-Bis(5'-adenosyl) tetraphosphate + H2O → 2 ADP + 2 H+ | cytosol | 3.6.1.41 | - | -
ATP amine hydrolysis (spontaneous) | ATP + H2O + H+ → ITP + Ammonium | cytosol | 3.5.4.17, 3.5.4.18 | none (spontaneous) | -
Adentylate kinase (ITP) | AMP + ITP ⇌ ADP + IDP | cytosol | - | k141_201_41 | -
Nucleoside-triphosphatase (ITP) | H2O + ITP → H+ + IDP + Phosphate | cytosol | 3.6.1.5 | k141_206_105 | -
Nucleoside triphosphate pyrophosphorylase (itp) | H2O + ITP → H+ + IMP + Diphosphate | cytosol | 3.6.1.-, 3.6.1.8, 3.6.1.9 | k141_175_1 or k141_235_75 | -
Cytosine deaminase | Cytosine + H2O + H+ → Ammonium + Uracil | cytosol | 3.5.4.1 | k141_206_87 | -
Cytidylate kinase (CMP) | ATP + CMP ⇌ ADP + CDP | cytosol | 2.7.4.14, 2.7.4.25 | k141_264_41 or k141_88_42 | -
Nucleoside-diphosphate kinase (ATP:CDP) | ATP + CDP ⇌ ADP + CTP | cytosol | 2.7.4.6 | k141_201_41 or k141_213_55 | -
Nucleoside-triphosphatase (CTP) | CTP + H2O → CDP + H+ + Phosphate | cytosol | 3.6.1.15, 3.6.1.5 | k141_206_105 | -
Pyruvate kinase(4) | CDP + H+ + Phosphoenolpyruvate → CTP + Pyruvate | cytosol | 2.7.1.40 | k141_138_47 | -
Nucleoside triphosphate pyrophosphorylase (ctp) | CTP + H2O → CMP + H+ + Diphosphate | cytosol | 3.6.1.65, 3.6.1.8, 3.6.1.9 | k141_168_14 or k141_175_1 | -
Ribonucleoside triphosphate reductase  CTP | CTP + Reduced thioredoxin → DCTP + H2O + Oxidized thioredoxin | cytosol | 1.17.4.2 | k141_153_21 or k141_206_82 or (k141_153_20 and k141_153_21) | -
DCTP deaminase | DCTP + H2O + H+ → DUTP + Ammonium | cytosol | 3.5.4.13 | k141_79_8 | -
DUTP diphosphatase | DUTP + H2O → DUMP + H+ + Diphosphate | cytosol | 3.6.1.-, 3.6.1.23, 3.6.1.9 | k141_175_1 or k141_29_29 | -
5'-nucleotidase (dUMP) | DUMP + H2O → Deoxyuridine + Phosphate | cytosol | 3.1.3.5, 3.1.3.89 | k141_160_14 or k141_255_11 | -
Deoxyuridine kinase (ATP:Deoxyuridine) | ATP + Deoxyuridine → ADP + DUMP + H+ | cytosol | 2.7.1.145, 2.7.1.21 | k141_206_124 | -
Thymidylate synthase | DUMP + 5,10-Methylenetetrahydrofolate → 7,8-Dihydrofolate + DTMP | cytosol | 2.1.1.45 | k141_264_27 | -
DTMP kinase | ATP + DTMP ⇌ ADP + DTDP | cytosol | 2.7.4.12, 2.7.4.13, 2.7.4.9 | - | -
Nucleoside-diphosphate kinase (ATP:dTDP) | ATP + DTDP ⇌ ADP + DTTP | cytosol | 2.7.4.6 | k141_201_41 or k141_213_55 | -
Nucleoside triphosphate pyrophosphorylase (dttp) | DTTP + H2O → DTMP + H+ + Diphosphate | cytosol | 3.6.1.19, 3.6.1.9 | k141_175_1 or k141_214_29 | -
5'-nucleotidase (dTMP) | DTMP + H2O → Phosphate + Thymidine | cytosol | 3.1.3.35, 3.1.3.5, 3.1.3.89 | k141_160_14 or k141_255_11 | -
Thymidine kinase (ATP:thymidine) | ATP + Thymidine → ADP + DTMP + H+ | cytosol | 2.7.1.145, 2.7.1.21 | k141_206_124 | -
Uridylate kinase (dUMP) | ATP + DUMP ⇌ ADP + DUDP | cytosol | 2.7.4.13, 2.7.4.4, 2.7.4.9 | k141_206_95 or k141_264_41 | -
Nucleoside-diphosphate kinase (ATP:dUDP) | ATP + DUDP ⇌ ADP + DUTP | cytosol | 2.7.4.6 | k141_201_41 or k141_213_55 | -
Nucleoside-diphosphate kinase (ATP:dCDP) | ATP + DCDP ⇌ ADP + DCTP | cytosol | 2.7.4.6 | k141_201_41 or k141_213_55 | -
Nucleoside triphosphate pyrophosphorylase (dctp) | DCTP + H2O → DCMP + H+ + Diphosphate | cytosol | 3.6.1.12, 3.6.1.65, 3.6.1.9 | k141_168_14 or k141_175_1 | -
Cytidylate kinase (dCMP) | ATP + DCMP ⇌ ADP + DCDP | cytosol | 2.7.4.13, 2.7.4.14, 2.7.4.25 | k141_264_41 | -
5'-nucleotidase (dCMP) | DCMP + H2O → Deoxycytidine + Phosphate | cytosol | 3.1.3.5, 3.1.3.89 | k141_160_14 or k141_255_11 | -
Deoxycytidine deaminase | Deoxycytidine + H2O + H+ → Deoxyuridine + Ammonium | cytosol | 3.5.4.5 | k141_79_8 | -
Ribonucleoside-triphosphate reductase (CTP) (flavodoxin) | CTP + Flavodoxin (reduced) - obsolete → DCTP + Flavodoxin (oxidized) - obsolete + H2O | cytosol | - | k141_153_21 or (k141_153_21 and k141_190_76) or (k141_153_21 and k141_252_1) | -
Ribonucleoside-diphosphate reductase (CDP) | CDP + Reduced thioredoxin → DCDP + H2O + Oxidized thioredoxin | cytosol | 1.17.4.1 | k141_156_14 or k141_190_10 or k141_206_23 or k141_206_82 | -
Diguanylate cyclase | 2 GTP → Cyclic diguanosine monophosphate + 2 Diphosphate | cytosol | - | k141_190_83 or k141_207_8 or k141_22_18 or k141_271_14 or k141_69_46 | -
GTP diphosphohydrolase | GTP + 2 H2O → GMP + 2 H+ + 2 Phosphate | cytosol | 3.6.1.5 | k141_160_8 | -
GTP amine hydrolysis (spontaneous) | GTP + H2O + H+ → Ammonium + XTP | cytosol | - | none (spontaneous) | -
Nucleoside triphosphate pyrophosphorylase (xtp) | H2O + XTP → H+ + Diphosphate + Xanthosine 5'-phosphate | cytosol | 3.6.1.-, 3.6.1.66 | k141_175_1 or k141_235_75 | -
Guanylate cyclase | GTP → 3',5'-Cyclic GMP + Diphosphate | cytosol | 4.6.1.1, 4.6.1.2 | k141_190_83 | -
3',5'-cyclic-nucleotide phosphodiesterase | 3',5'-Cyclic GMP + H2O → GMP + H+ | cytosol | 3.1.4.17, 3.1.4.35 | k141_45_16 | -
Linear diguanylate phosphodiesterase | 5-Phosphoguanylyl(3->5)guanosine + H2O → 2 GMP + H+ | cytosol | - | - | -
Nucleoside-diphosphate kinase (ATP:GDP) | ATP + GDP ⇌ ADP + GTP | cytosol | 2.7.4.6 | k141_201_41 or k141_213_55 | -
Nucleoside-diphosphate kinase (ATP:UDP) | ATP + UDP ⇌ ADP + UTP | cytosol | 2.7.4.6 | k141_201_41 or k141_213_55 | -
Nucleoside triphosphate pyrophosphorylase (utp) | H2O + UTP → H+ + Diphosphate + UMP | cytosol | 3.6.1.8, 3.6.1.9 | k141_175_1 or k141_214_29 | -
Ribonucleoside triphosphate reductase  UTP | Reduced thioredoxin + UTP → DUTP + H2O + Oxidized thioredoxin | cytosol | 1.17.4.2 | k141_153_21 or k141_206_82 or (k141_153_20 and k141_153_21) | -
Ribonucleoside-triphosphate reductase (UTP) (flavodoxin) | Flavodoxin (reduced) - obsolete + UTP → DUTP + Flavodoxin (oxidized) - obsolete + H2O | cytosol | - | k141_153_21 or (k141_153_21 and k141_190_76) or (k141_153_21 and k141_252_1) | -
Nicotinate-nucleotide adenylyltransferase | ATP + H+ + Nicotinate D-ribonucleotide ⇌ Deamino-NAD+ + Diphosphate | cytosol | 2.7.7.1, 2.7.7.18 | k141_153_9 | -
5'-nucleotidase (XMP) | H2O + Xanthosine 5'-phosphate → Phosphate + Xanthosine | periplasm | 3.1.3.5 | k141_255_11 | -
5'-nucleotidase (dIMP) (periplasm) | DIMP C10H12N4O7P + H2O → Deoxyinosine + Phosphate | periplasm | - | k141_255_11 | -
5'-nucleotidase (dUMP) | DUMP + H2O → Deoxyuridine + Phosphate | periplasm | 3.1.3.5, 3.1.3.89 | k141_255_11 | -
5'-nucleotidase (UMP) | H2O + UMP → Phosphate + Uridine | periplasm | 3.1.3.5 | k141_235_83 or k141_255_11 | -
5'-nucleotidase (dCMP) | DCMP + H2O → Deoxycytidine + Phosphate | periplasm | 3.1.3.5, 3.1.3.89 | k141_255_11 | -
5'-nucleotidase (CMP) | CMP + H2O → Cytidine + Phosphate | cytosol | 3.1.3.5, 3.1.3.91 | k141_160_14 or k141_255_11 | -
ATP:cytidine 5'-phosphotransferase | ATP + Cytidine → ADP + CMP + H+ | cytosol | 2.7.1.213, 2.7.1.48 | k141_188_21 or k141_232_27 | -
Cytidine kinase (GTP) | Cytidine + GTP → CMP + GDP + H+ | cytosol | 2.7.1.213, 2.7.1.48 | k141_188_21 or k141_232_27 | -
5'-nucleotidase (dTMP) | DTMP + H2O → Phosphate + Thymidine | periplasm | 3.1.3.35, 3.1.3.5, 3.1.3.89 | k141_255_11 | -
5'-nucleotidase (dAMP) | DAMP + H2O → Deoxyadenosine + Phosphate | periplasm | 3.1.3.5, 3.1.3.89 | k141_255_11 | -
5'-nucleotidase (AMP) | AMP + H2O → Adenosine + Phosphate | cytosol | 3.1.3.5 | k141_160_14 or k141_255_11 | -
Adenosine deaminase | Adenosine + H2O + H+ → Inosine + Ammonium | cytosol | 3.5.4.4 | k141_206_87 | -
Adenosine kinase | Adenosine + ATP → ADP + AMP + H+ | cytosol | 2.7.1.20, 2.7.1.74 | k141_201_41 or k141_82_1 | -
5'-nucleotidase (dGMP) | DGMP + H2O → Deoxyguanosine + Phosphate | periplasm | 3.1.3.5, 3.1.3.89 | k141_255_11 | -
Nucleoside-triphosphatase (GTP) | GTP + H2O → GDP + H+ + Phosphate | cytosol | 3.6.1.15, 3.6.1.5, 3.6.5.1, 3.6.5.2, 3.6.5.3, 3.6.5.4, 3.6.5.5, 3.6.5.6 | k141_185_163 or k141_206_105 or k141_206_112 or k141_215_3 or k141_35_23 or (k141_13_9 and k141_185_163 and k141_206_46 and k141_235_75) | -
Nucleoside triphosphate pyrophosphorylase (gtp) | GTP + H2O → GMP + H+ + Diphosphate | cytosol | 3.6.1.-, 3.6.1.8, 3.6.1.9 | k141_135_27 or k141_175_1 | -
Nucleoside triphosphate pyrophosphorylase (atp) | ATP + H2O → AMP + H+ + Diphosphate | cytosol | 3.6.1.8, 3.6.1.9 | k141_175_1 | -
Nucleoside triphosphate tripolyhydrolase | GTP + H2O → Guanosine + Inorganic triphosphate | cytosol | - | k141_29_28 | -
Pyruvate kinase(2) | H+ + Phosphoenolpyruvate + UDP → Pyruvate + UTP | cytosol | 2.7.1.40 | k141_138_47 | -
Pyruvate kinase(3) | GDP + H+ + Phosphoenolpyruvate → GTP + Pyruvate | cytosol | 2.7.1.40 | k141_138_47 | -
Ribonucleoside-diphosphate reductase (ADP) | ADP + Reduced thioredoxin → DADP + H2O + Oxidized thioredoxin | cytosol | 1.17.4.1 | k141_156_14 or k141_190_10 or k141_206_23 or k141_206_82 | -
Deoxyadenylate kinase | ATP + DAMP ⇌ ADP + DADP | cytosol | 2.7.4.11, 2.7.4.13, 2.7.4.3 | k141_201_41 | -
Nucleoside-diphosphate kinase (ATP:dADP) | ATP + DADP ⇌ ADP + DATP | cytosol | 2.7.4.6 | k141_201_41 or k141_213_55 | -
DATP amine hydrolysis (spontaneous) | DATP + H2O + H+ → DITP(4-) + Ammonium | cytosol | - | none (spontaneous) | -
Nucleoside-triphosphatase (dITP) | DITP(4-) + H2O → DIDP; 2'-deoxyinosine-5'-diphosphate(3-) + H+ + Phosphate | cytosol | - | k141_235_75 | -
Nucleoside triphosphate pyrophosphorylase (ditp) | DITP(4-) + H2O → DIMP C10H12N4O7P + H+ + Diphosphate | cytosol | 3.6.1.-, 3.6.1.66 | k141_175_1 or k141_235_75 | -
5'-nucleotidase (dIMP) | DIMP C10H12N4O7P + H2O → Deoxyinosine + Phosphate | cytosol | - | k141_160_14 | -
Nucleoside triphosphate pyrophosphorylase (datp) | DATP + H2O → DAMP + H+ + Diphosphate | cytosol | 3.6.1.19, 3.6.1.9 | k141_175_1 | -
5'-nucleotidase (dAMP) | DAMP + H2O → Deoxyadenosine + Phosphate | cytosol | 3.1.3.5, 3.1.3.89 | k141_160_14 or k141_255_11 | -
Deoxyadenosine deaminase | Deoxyadenosine + H2O + H+ → Deoxyinosine + Ammonium | cytosol | 3.5.4.4 | k141_206_87 | -
Ribonucleoside-diphosphate reductase (GDP) | GDP + Reduced thioredoxin → DGDP + H2O + Oxidized thioredoxin | cytosol | 1.17.4.1 | k141_156_14 or k141_190_10 or k141_206_23 or k141_206_82 | -
Deoxyguanylate kinase (dGMP:ATP) | ATP + DGMP ⇌ ADP + DGDP | cytosol | 2.7.4.12, 2.7.4.13, 2.7.4.8 | k141_153_10 | -
Nucleoside-diphosphate kinase (ATP:dGDP) | ATP + DGDP ⇌ ADP + DGTP | cytosol | 2.7.4.6 | k141_201_41 or k141_213_55 | -
Nucleoside triphosphate pyrophosphorylase (dgtp) | DGTP + H2O → DGMP + H+ + Diphosphate | cytosol | 3.6.1.-, 3.6.1.19, 3.6.1.9 | k141_135_27 or k141_175_1 | -
5'-nucleotidase (dGMP) | DGMP + H2O → Deoxyguanosine + Phosphate | cytosol | 3.1.3.5, 3.1.3.89 | k141_160_14 or k141_255_11 | -
Nucleoside triphosphate tripolyhydrolase | DGTP + H2O → Deoxyguanosine + Inorganic triphosphate | cytosol | 3.1.5.1 | k141_29_28 | -
Ribonucleoside-diphosphate reductase (UDP) | Reduced thioredoxin + UDP → DUDP + H2O + Oxidized thioredoxin | cytosol | 1.17.4.1 | k141_156_14 or k141_190_10 or k141_206_23 or k141_206_82 | -
Ribonucleoside triphosphate reductase  ATP | ATP + Reduced thioredoxin → DATP + H2O + Oxidized thioredoxin | cytosol | 1.17.4.2 | k141_153_21 or k141_206_82 or (k141_153_20 and k141_153_21) | -
Ribonucleoside-triphosphate reductase (ATP) (flavodoxin) | ATP + Flavodoxin (reduced) - obsolete → DATP + Flavodoxin (oxidized) - obsolete + H2O | cytosol | - | k141_153_21 or (k141_153_21 and k141_190_76) or (k141_153_21 and k141_252_1) | -
Ribonucleoside triphosphate reductase  GTP | GTP + Reduced thioredoxin → DGTP + H2O + Oxidized thioredoxin | cytosol | 1.17.4.2 | k141_153_21 or k141_206_82 or (k141_153_20 and k141_153_21) | -
Ribonucleoside-triphosphate reductase (GTP) (flavodoxin) | Flavodoxin (reduced) - obsolete + GTP → DGTP + Flavodoxin (oxidized) - obsolete + H2O | cytosol | - | k141_153_21 or (k141_153_21 and k141_190_76) or (k141_153_21 and k141_252_1) | -

Subsystem: Nucleotide Salvage Pathway